HalomonasModelFBC (EnuhBlaise/Halomonas-elongata-Genome-Scale-Model): Nucleotide Salvage Pathway
Organism: Halomonas
102 reactions and 63 genes.
The model file names no subsystems; reactions are grouped by the subsystem or pathway that their identifiers have in BiGG, VMH, KEGG or MetaCyc, so a group may be only a fragment of its pathway.

1. Adenylate kinase (ADK1), EC 2.7.4.3
   AMP + ATP <=> 2 ADP  (cytosol)
   Genes: fig_2745_489_peg_762

2. Adentylate kinase (GTP) (ADK3), EC 2.7.4.4
   AMP + GTP <=> ADP + GDP  (cytosol)
   Genes: fig_2745_489_peg_762

3. Adenylate cyclase (ADNCYC), EC 4.6.1.1
   ATP => CAMP + Diphosphate  (cytosol)

4. 3',5'-cyclic-nucleotide phosphodiesterase (PDE1), EC 3.1.4.53
   CAMP + H2O => AMP + H+  (cytosol)
   Genes: fig_2745_489_peg_2947 or fig_2745_489_peg_3000

5. Ap4A synthetase (AP4AS), EC 2.7.7
   2 ATP + H+ => P1,P4-Bis(5'-adenosyl) tetraphosphate + Diphosphate  (cytosol)
   Genes: fig_2745_489_peg_3413

6. Ap4A hydrolase (AP4AH), EC 3.6.1.41
   P1,P4-Bis(5'-adenosyl) tetraphosphate + H2O => 2 ADP + 2 H+  (cytosol)
   Genes: fig_2745_489_peg_3226

7. ATP amine hydrolysis (spontaneous) (ATPHs), EC 3.5.4.18
   ATP + H+ + H2O => ITP + Ammonium  (cytosol)
   Genes: none (spontaneous)

8. Adentylate kinase (ITP) (ADK4)
   AMP + ITP <=> ADP + IDP  (cytosol)
   Genes: fig_2745_489_peg_762

9. Nucleoside-triphosphatase (ITP) (NTP10), EC 3.6.1.5
   H2O + ITP => H+ + IDP + Phosphate  (cytosol)
   Genes: fig_2745_489_peg_3855

10. Nucleoside triphosphate pyrophosphorylase (itp) (NTPP9), EC 3.6.1.8
   H2O + ITP => H+ + IMP + Diphosphate  (cytosol)
   Genes: fig_2745_489_peg_2481

11. 5'-nucleotidase (IMP) (NTD11), EC 3.1.3.5
   H2O + IMP => Inosine + Phosphate  (cytosol)
   Genes: fig_2745_489_peg_712

12. Inosine hydrolase (INSH), EC 3.2.2.8
   H2O + Inosine => Hypoxanthine + D-Ribose  (cytosol)
   Genes: fig_2745_489_peg_1981

13. Hypoxanthine dehydrogenase (HXAND), EC 1.17.1.4
   H2O + Hypoxanthine + NAD+ => H+ + NADH + Xanthine  (cytosol)
   Genes: fig_2745_489_peg_2166 and fig_2745_489_peg_2167

14. Purine-nucleoside phosphorylase (Xanthosine) (PUNP7), EC 2.4.2.1
   Phosphate + Xanthosine <=> Alpha-D-Ribose 1-phosphate + Xanthine  (cytosol)
   Genes: fig_2745_489_peg_532

15. Purine-nucleoside phosphorylase (Adenosine) (PUNP1), EC 2.4.2.1
   Adenosine + Phosphate <=> Adenine + Alpha-D-Ribose 1-phosphate  (cytosol)
   Genes: fig_2745_489_peg_532

16. Adenine deaminase (ADD), EC 3.5.4.2
   Adenine + H+ + H2O => Hypoxanthine + Ammonium  (cytosol)
   Genes: fig_2745_489_peg_2663 or fig_2745_489_peg_3975

17. Hypoxanthine phosphoribosyltransferase (Hypoxanthine) (HXPRT), EC 2.4.2.8
   Hypoxanthine + 5-Phospho-alpha-D-ribose 1-diphosphate => IMP + Diphosphate  (cytosol)
   Genes: fig_2745_489_peg_2091 or fig_2745_489_peg_2801

18. Purine-nucleoside phosphorylase (Inosine) (PUNP5), EC 2.4.2.15
   Inosine + Phosphate <=> Hypoxanthine + Alpha-D-Ribose 1-phosphate  (cytosol)
   Genes: fig_2745_489_peg_532

19. Purine-nucleoside phosphorylase (Deoxyinosine) (PUNP6), EC 2.4.2.4
   Deoxyinosine + Phosphate <=> 2-Deoxy-D-ribose 1-phosphate + Hypoxanthine  (cytosol)
   Genes: fig_2745_489_peg_532

20. Deoxyuridine phosphorylase (DURIPP), EC 2.4.2.4
   Deoxyuridine + Phosphate <=> 2-Deoxy-D-ribose 1-phosphate + Uracil  (cytosol)
   Genes: fig_2745_489_peg_532 or fig_2745_489_peg_534

21. Purine-nucleoside phosphorylase (Deoxyadenosine) (PUNP2), EC 2.4.2.1
   Deoxyadenosine + Phosphate <=> 2-Deoxy-D-ribose 1-phosphate + Adenine  (cytosol)
   Genes: fig_2745_489_peg_532

22. Purine-nucleoside phosphorylase (Deoxyguanosine) (PUNP4), EC 2.4.2.4
   Deoxyguanosine + Phosphate <=> 2-Deoxy-D-ribose 1-phosphate + Guanine  (cytosol)
   Genes: fig_2745_489_peg_532

23. Thymidine phosphorylase (TMDPP), EC 2.4.2.4
   Phosphate + Thymidine <=> 2-Deoxy-D-ribose 1-phosphate + Thymine  (cytosol)
   Genes: fig_2745_489_peg_534

24. Guanine deaminase (GUAD), EC 3.5.4.3
   Guanine + H+ + H2O => Ammonium + Xanthine  (cytosol)
   Genes: fig_2745_489_peg_2170 or fig_2745_489_peg_2386

25. Xanthine dehydrogenase (XAND), EC 1.17.1.4
   H2O + NAD+ + Xanthine => H+ + NADH + Urate  (cytosol)
   Genes: fig_2745_489_peg_1925 or (fig_2745_489_peg_2166 and fig_2745_489_peg_2167)

26. Xanthine phosphoribosyltransferase (XPPT), EC 2.4.2.8
   5-Phospho-alpha-D-ribose 1-diphosphate + Xanthine => Diphosphate + Xanthosine 5'-phosphate  (cytosol)
   Genes: fig_2745_489_peg_2801

27. 5'-nucleotidase (XMP) (NTD10), EC 3.1.3.5
   H2O + Xanthosine 5'-phosphate => Phosphate + Xanthosine  (cytosol)
   Genes: fig_2745_489_peg_712

28. Xanthosine hydrolase (XTSNH), EC 3.2.2.1
   H2O + Xanthosine => D-Ribose + Xanthine  (cytosol)
   Genes: fig_2745_489_peg_1981

29. Guanine phosphoribosyltransferase (GUAPRT), EC 2.4.2.8
   Guanine + 5-Phospho-alpha-D-ribose 1-diphosphate => GMP + Diphosphate  (cytosol)
   Genes: fig_2745_489_peg_2091 or fig_2745_489_peg_2801

30. Guanylate kinase (GMP:ATP) (GK1), EC 2.7.4.8
   ATP + GMP <=> ADP + GDP  (cytosol)
   Genes: fig_2745_489_peg_1714

31. 5'-nucleotidase (GMP) (NTD9), EC 3.1.3.5
   GMP + H2O => Guanosine + Phosphate  (cytosol)
   Genes: fig_2745_489_peg_712

32. Purine-nucleoside phosphorylase (Guanosine) (PUNP3), EC 2.4.2.15
   Guanosine + Phosphate <=> Guanine + Alpha-D-Ribose 1-phosphate  (cytosol)
   Genes: fig_2745_489_peg_532

33. Adenine phosphoribosyltransferase (ADPT), EC 2.4.2.8
   Adenine + 5-Phospho-alpha-D-ribose 1-diphosphate => AMP + Diphosphate  (cytosol)
   Genes: fig_2745_489_peg_2802

34. Dihydrouracil dehydrogenase (NAD) (DURADx), EC 1.3.1.1
   5,6-dihydrouracil + NAD+ <=> H+ + NADH + Uracil  (cytosol)
   Genes: fig_2745_489_peg_2857

35. Uracil phosphoribosyltransferase (UPPRT), EC 2.4.2.9
   5-Phospho-alpha-D-ribose 1-diphosphate + Uracil => Diphosphate + UMP  (cytosol)
   Genes: fig_2745_489_peg_2799

36. 5'-nucleotidase (UMP) (NTD2), EC 3.1.3.5
   H2O + UMP => Phosphate + Uridine  (cytosol)
   Genes: fig_2745_489_peg_712 or fig_2745_489_peg_878

37. UMP kinase (UMPK), EC 2.7.4.4
   ATP + UMP <=> ADP + UDP  (cytosol)
   Genes: fig_2745_489_peg_2101 or fig_2745_489_peg_3136

38. Cytosine deaminase (CSND), EC 3.5.4.1
   Cytosine + H+ + H2O => Ammonium + Uracil  (cytosol)
   Genes: fig_2745_489_peg_3519 or fig_2745_489_peg_3667

39. Cytidylate kinase (CMP) (CYTK1), EC 2.7.4.25
   ATP + CMP <=> ADP + CDP  (cytosol)
   Genes: fig_2745_489_peg_2101

40. Nucleoside-diphosphate kinase (ATP:CDP) (NDPK3), EC 2.7.4.6
   ATP + CDP <=> ADP + CTP  (cytosol)
   Genes: fig_2745_489_peg_287 or fig_2745_489_peg_762

41. Nucleoside-triphosphatase (CTP) (NTP5), EC 3.6.1.5
   CTP + H2O => CDP + H+ + Phosphate  (cytosol)
   Genes: fig_2745_489_peg_3855

42. Ribonucleoside-diphosphate reductase (CDP) (RNDR3), EC 1.17.4.1
   CDP + Reduced thioredoxin => DCDP + H2O + Oxidized thioredoxin  (cytosol)
   Genes: fig_2745_489_peg_2448 or fig_2745_489_peg_2902 or fig_2745_489_peg_3851 or (fig_2745_489_peg_2449 and fig_2745_489_peg_2450) or (fig_2745_489_peg_2888 and fig_2745_489_peg_2890)

43. Cytidylate kinase (dCMP) (CYTK2), EC 2.7.4.25
   ATP + DCMP <=> ADP + DCDP  (cytosol)
   Genes: fig_2745_489_peg_2101

44. Nucleoside-diphosphate kinase (ATP:dCDP) (NDPK7), EC 2.7.4.6
   ATP + DCDP <=> ADP + DCTP  (cytosol)
   Genes: fig_2745_489_peg_287 or fig_2745_489_peg_762

45. DCTP deaminase (DCTPD), EC 3.5.4.13
   DCTP + H+ + H2O => DUTP + Ammonium  (cytosol)
   Genes: fig_2745_489_peg_1862

46. DUTP diphosphatase (DUTPDP), EC 3.6.1.23
   DUTP + H2O => DUMP + H+ + Diphosphate  (cytosol)
   Genes: fig_2745_489_peg_3428

47. 5'-nucleotidase (dUMP) (NTD1), EC 3.1.3.89
   DUMP + H2O => Deoxyuridine + Phosphate  (cytosol)
   Genes: fig_2745_489_peg_712 or fig_2745_489_peg_878

48. Thymidylate synthase (TMDS), EC 2.1.1.45
   DUMP + 5,10-Methylenetetrahydrofolate => 7,8-Dihydrofolate + DTMP  (cytosol)
   Genes: fig_2745_489_peg_2233 or fig_2745_489_peg_3012

49. DTMP kinase (DTMPK), EC 2.7.4.9
   ATP + DTMP <=> ADP + DTDP  (cytosol)
   Genes: fig_2745_489_peg_3387

50. Nucleoside-diphosphate kinase (ATP:dTDP) (NDPK4), EC 2.7.4.6
   ATP + DTDP <=> ADP + DTTP  (cytosol)
   Genes: fig_2745_489_peg_287 or fig_2745_489_peg_762

51. Nucleoside triphosphate pyrophosphorylase (dttp) (NTPP7), EC 3.6.1.19
   DTTP + H2O => DTMP + H+ + Diphosphate  (cytosol)
   Genes: fig_2745_489_peg_3590

52. 5'-nucleotidase (dTMP) (NTD5), EC 3.1.3.89
   DTMP + H2O => Phosphate + Thymidine  (cytosol)
   Genes: fig_2745_489_peg_712 or fig_2745_489_peg_878

53. Nucleoside-diphosphate kinase (ATP:dUDP) (NDPK6), EC 2.7.4.6
   ATP + DUDP <=> ADP + DUTP  (cytosol)
   Genes: fig_2745_489_peg_287 or fig_2745_489_peg_762

54. Nucleoside triphosphate pyrophosphorylase (dctp) (NTPP3), EC 3.6.1.65
   DCTP + H2O => DCMP + H+ + Diphosphate  (cytosol)
   Genes: fig_2745_489_peg_3354 or fig_2745_489_peg_3590

55. 5'-nucleotidase (dCMP) (NTD3), EC 3.1.3.89
   DCMP + H2O => Deoxycytidine + Phosphate  (cytosol)
   Genes: fig_2745_489_peg_712

56. Deoxycytidine deaminase (DCYTD), EC 3.5.4.5
   Deoxycytidine + H+ + H2O => Deoxyuridine + Ammonium  (cytosol)
   Genes: fig_2745_489_peg_531

57. Ribonucleoside-diphosphate reductase (CDP) (glutaredoxin) (RNDR3b)
   CDP + Glutaredoxin (reduced) => DCDP + Glutaredoxin (oxidized) + H2O  (cytosol)
   Genes: fig_2745_489_peg_2449 or fig_2745_489_peg_2450 or (fig_2745_489_peg_2449 and fig_2745_489_peg_2450) or (fig_2745_489_peg_2449 and fig_2745_489_peg_2853) or (fig_2745_489_peg_2450 and fig_2745_489_peg_2853) or (fig_2745_489_peg_2449 and fig_2745_489_peg_2450 and fig_2745_489_peg_2853) or (fig_2745_489_peg_2449 and fig_2745_489_peg_2450 and fig_2745_489_peg_3812)

58. Nucleoside triphosphate pyrophosphorylase (ctp) (NTPP4), EC 3.6.1.8
   CTP + H2O => CMP + H+ + Diphosphate  (cytosol)
   Genes: fig_2745_489_peg_3354 or fig_2745_489_peg_3590

59. Ribonucleoside-triphosphate reductase (CTP) (flavodoxin) (RNTR3c)
   CTP + Flavodoxin (reduced) - obsolete => DCTP + H2O + Flavodoxin (oxidized) - obsolete  (cytosol)
   Genes: fig_2745_489_peg_816

60. Ribonucleoside-triphosphate reductase (CTP) (flavodoxin) (RNTR3c2)
   CTP + 2 Flavodoxin reduced + 2 H+ => DCTP + 2 Flavodoxin semi oxidized + H2O  (cytosol)
   Genes: fig_2745_489_peg_816

61. Diguanylate cyclase (DGUNC)
   2 GTP => 2 Diphosphate + Cyclic diguanosine monophosphate  (cytosol)
   Genes: fig_2745_489_peg_1311 or fig_2745_489_peg_1326 or fig_2745_489_peg_1402 or fig_2745_489_peg_164 or fig_2745_489_peg_1729 or fig_2745_489_peg_1892 or fig_2745_489_peg_2084 or fig_2745_489_peg_221 or fig_2745_489_peg_2958 or fig_2745_489_peg_339

62. GTP amine hydrolysis (spontaneous) (GTPHs)
   GTP + H+ + H2O => Ammonium + XTP  (cytosol)
   Genes: none (spontaneous)

63. Nucleoside triphosphate pyrophosphorylase (xtp) (NTPP11), EC 3.6.1.66
   H2O + XTP => H+ + Diphosphate + Xanthosine 5'-phosphate  (cytosol)
   Genes: fig_2745_489_peg_2481

64. Linear diguanylate phosphodiesterase (LDGUNPD)
   H2O + 5-Phosphoguanylyl(3->5)guanosine => 2 GMP + H+  (cytosol)

65. Nucleoside-diphosphate kinase (ATP:GDP) (NDPK1), EC 2.7.4.6
   ATP + GDP <=> ADP + GTP  (cytosol)
   Genes: fig_2745_489_peg_287 or fig_2745_489_peg_762

66. Nucleoside-diphosphate kinase (ATP:UDP) (NDPK2), EC 2.7.4.6
   ATP + UDP <=> ADP + UTP  (cytosol)
   Genes: fig_2745_489_peg_287 or fig_2745_489_peg_762

67. Nucleoside triphosphate pyrophosphorylase (utp) (NTPP8), EC 3.6.1.8
   H2O + UTP => H+ + Diphosphate + UMP  (cytosol)
   Genes: fig_2745_489_peg_3590

68. Ribonucleoside-triphosphate reductase (UTP) (flavodoxin) (RNTR4c)
   UTP + Flavodoxin (reduced) - obsolete => DUTP + H2O + Flavodoxin (oxidized) - obsolete  (cytosol)
   Genes: fig_2745_489_peg_816

69. Ribonucleoside-triphosphate reductase (UTP) (flavodoxin) (RNTR4c2)
   2 Flavodoxin reduced + 2 H+ + UTP => DUTP + 2 Flavodoxin semi oxidized + H2O  (cytosol)
   Genes: fig_2745_489_peg_816

70. Nicotinate-nucleotide adenylyltransferase (NNATr), EC 2.7.7.18
   ATP + H+ + Nicotinate D-ribonucleotide <=> Deamino-NAD+ + Diphosphate  (cytosol)
   Genes: fig_2745_489_peg_1964 or fig_2745_489_peg_1977

71. 5'-nucleotidase (CMP) (NTD4), EC 3.1.3.91
   CMP + H2O => Cytidine + Phosphate  (cytosol)
   Genes: fig_2745_489_peg_712

72. Cytidine deaminase (CYTD), EC 3.5.4.5
   Cytidine + H+ + H2O => Ammonium + Uridine  (cytosol)
   Genes: fig_2745_489_peg_531

73. 5'-nucleotidase (dTMP) (NTD5pp), EC 3.1.3.89
   DTMP + H2O => Phosphate + Thymidine  (periplasm)

74. 5'-nucleotidase (AMP) (NTD7), EC 3.1.3.5
   AMP + H2O => Adenosine + Phosphate  (cytosol)
   Genes: fig_2745_489_peg_712

75. Adenosine deaminase (ADA), EC 3.5.4.4
   Adenosine + H+ + H2O => Inosine + Ammonium  (cytosol)
   Genes: fig_2745_489_peg_2173

76. Adenosine kinase (ADNK1), EC 2.7.1.74
   Adenosine + ATP => ADP + AMP + H+  (cytosol)
   Genes: fig_2745_489_peg_762

77. Nucleoside-triphosphatase (GTP) (NTP3), EC 3.6.5.6
   GTP + H2O => GDP + H+ + Phosphate  (cytosol)
   Genes: fig_2745_489_peg_3855

78. Nucleoside triphosphate pyrophosphorylase (gtp) (NTPP2), EC 3.6.1.8
   GTP + H2O => GMP + H+ + Diphosphate  (cytosol)
   Genes: fig_2745_489_peg_3354 or fig_2745_489_peg_3590

79. Nucleoside triphosphate pyrophosphorylase (atp) (NTPP6), EC 3.6.1.8
   ATP + H2O => AMP + H+ + Diphosphate  (cytosol)
   Genes: fig_2745_489_peg_3590

80. Ribonucleoside-diphosphate reductase (ADP) (RNDR1), EC 1.17.4.1
   ADP + Reduced thioredoxin => DADP + H2O + Oxidized thioredoxin  (cytosol)
   Genes: fig_2745_489_peg_2448 or fig_2745_489_peg_2902 or fig_2745_489_peg_3851 or (fig_2745_489_peg_2888 and fig_2745_489_peg_2890)

81. Deoxyadenylate kinase (DADK), EC 2.7.4.3
   ATP + DAMP <=> ADP + DADP  (cytosol)
   Genes: fig_2745_489_peg_3228 or fig_2745_489_peg_762

82. Nucleoside-diphosphate kinase (ATP:dADP) (NDPK8), EC 2.7.4.6
   ATP + DADP <=> ADP + DATP  (cytosol)
   Genes: fig_2745_489_peg_287 or fig_2745_489_peg_762

83. DATP amine hydrolysis (spontaneous) (DATPHs)
   DATP + H+ + H2O => DITP + Ammonium  (cytosol)
   Genes: none (spontaneous)

84. Nucleoside triphosphate pyrophosphorylase (ditp) (NTPP10), EC 3.6.1.66
   DITP + H2O => DIMP + H+ + Diphosphate  (cytosol)
   Genes: fig_2745_489_peg_2481

85. 5'-nucleotidase (dIMP) (NTD12)
   DIMP + H2O => Deoxyinosine + Phosphate  (cytosol)
   Genes: fig_2745_489_peg_712

86. Nucleoside triphosphate pyrophosphorylase (datp) (NTPP5), EC 3.6.1.19
   DATP + H2O => DAMP + H+ + Diphosphate  (cytosol)
   Genes: fig_2745_489_peg_3590

87. 5'-nucleotidase (dAMP) (NTD6), EC 3.1.3.89
   DAMP + H2O => Deoxyadenosine + Phosphate  (cytosol)
   Genes: fig_2745_489_peg_712

88. Deoxyadenosine deaminase (DADA), EC 3.5.4.4
   Deoxyadenosine + H+ + H2O => Deoxyinosine + Ammonium  (cytosol)
   Genes: fig_2745_489_peg_2173

89. Ribonucleoside-diphosphate reductase (ADP) (glutaredoxin) (RNDR1b)
   ADP + Glutaredoxin (reduced) => DADP + Glutaredoxin (oxidized) + H2O  (cytosol)
   Genes: fig_2745_489_peg_2449 or fig_2745_489_peg_2450 or (fig_2745_489_peg_2449 and fig_2745_489_peg_2450) or (fig_2745_489_peg_2449 and fig_2745_489_peg_2853) or (fig_2745_489_peg_2450 and fig_2745_489_peg_2853) or (fig_2745_489_peg_2449 and fig_2745_489_peg_2450 and fig_2745_489_peg_2853) or (fig_2745_489_peg_2449 and fig_2745_489_peg_2450 and fig_2745_489_peg_3812)

90. Ribonucleoside-diphosphate reductase (GDP) (RNDR2), EC 1.17.4.1
   GDP + Reduced thioredoxin => DGDP + H2O + Oxidized thioredoxin  (cytosol)
   Genes: fig_2745_489_peg_2448 or fig_2745_489_peg_2902 or fig_2745_489_peg_3851 or (fig_2745_489_peg_2449 and fig_2745_489_peg_2450) or (fig_2745_489_peg_2888 and fig_2745_489_peg_2890)

91. Deoxyguanylate kinase (dGMP:ATP) (DGK1), EC 2.7.4.8
   ATP + DGMP <=> ADP + DGDP  (cytosol)
   Genes: fig_2745_489_peg_1714

92. Nucleoside-diphosphate kinase (ATP:dGDP) (NDPK5), EC 2.7.4.6
   ATP + DGDP <=> ADP + DGTP  (cytosol)
   Genes: fig_2745_489_peg_287 or fig_2745_489_peg_762

93. Nucleoside triphosphate pyrophosphorylase (dgtp) (NTPP1), EC 3.6.1.19
   DGTP + H2O => DGMP + H+ + Diphosphate  (cytosol)
   Genes: fig_2745_489_peg_3354 or fig_2745_489_peg_3590

94. 5'-nucleotidase (dGMP) (NTD8), EC 3.1.3.89
   DGMP + H2O => Deoxyguanosine + Phosphate  (cytosol)
   Genes: fig_2745_489_peg_712

95. Nucleoside triphosphate tripolyhydrolase (NTPTP1), EC 3.1.5.1
   DGTP + H2O => Deoxyguanosine + Inorganic triphosphate  (cytosol)
   Genes: fig_2745_489_peg_2604

96. Ribonucleoside-diphosphate reductase (GDP) (glutaredoxin) (RNDR2b)
   GDP + Glutaredoxin (reduced) => DGDP + Glutaredoxin (oxidized) + H2O  (cytosol)
   Genes: fig_2745_489_peg_2449 or fig_2745_489_peg_2450 or (fig_2745_489_peg_2449 and fig_2745_489_peg_2450) or (fig_2745_489_peg_2449 and fig_2745_489_peg_2853) or (fig_2745_489_peg_2450 and fig_2745_489_peg_2853) or (fig_2745_489_peg_2449 and fig_2745_489_peg_2450 and fig_2745_489_peg_2853) or (fig_2745_489_peg_2449 and fig_2745_489_peg_2450 and fig_2745_489_peg_3812)

97. Ribonucleoside-diphosphate reductase (UDP) (RNDR4), EC 1.17.4.1
   Reduced thioredoxin + UDP => DUDP + H2O + Oxidized thioredoxin  (cytosol)
   Genes: fig_2745_489_peg_2448 or fig_2745_489_peg_2902 or fig_2745_489_peg_3851 or (fig_2745_489_peg_2888 and fig_2745_489_peg_2890)

98. Ribonucleoside-diphosphate reductase (UDP) (glutaredoxin) (RNDR4b)
   Glutaredoxin (reduced) + UDP => DUDP + Glutaredoxin (oxidized) + H2O  (cytosol)
   Genes: fig_2745_489_peg_2449 or fig_2745_489_peg_2450 or (fig_2745_489_peg_2449 and fig_2745_489_peg_2450) or (fig_2745_489_peg_2449 and fig_2745_489_peg_2853) or (fig_2745_489_peg_2450 and fig_2745_489_peg_2853) or (fig_2745_489_peg_2449 and fig_2745_489_peg_2450 and fig_2745_489_peg_2853) or (fig_2745_489_peg_2449 and fig_2745_489_peg_2450 and fig_2745_489_peg_3812)

99. Ribonucleoside-triphosphate reductase (ATP) (flavodoxin) (RNTR1c)
   ATP + Flavodoxin (reduced) - obsolete => DATP + H2O + Flavodoxin (oxidized) - obsolete  (cytosol)
   Genes: fig_2745_489_peg_816

100. Ribonucleoside-triphosphate reductase (ATP) (flavodoxin) (RNTR1c2)
   ATP + 2 Flavodoxin reduced + 2 H+ => DATP + 2 Flavodoxin semi oxidized + H2O  (cytosol)
   Genes: fig_2745_489_peg_816

101. Ribonucleoside-triphosphate reductase (GTP) (flavodoxin) (RNTR2c)
   GTP + Flavodoxin (reduced) - obsolete => DGTP + H2O + Flavodoxin (oxidized) - obsolete  (cytosol)
   Genes: fig_2745_489_peg_816

102. Ribonucleoside-triphosphate reductase (GTP) (flavodoxin) (RNTR2c2)
   2 Flavodoxin reduced + GTP + 2 H+ => DGTP + 2 Flavodoxin semi oxidized + H2O  (cytosol)
   Genes: fig_2745_489_peg_816